F_prausnitzii_A2165 (cumbof/muODE): bile acid 7alpha-dehydroxylation
Organism: an organism or community that the file does not name
4 reactions and 2 genes.

reaction | equation | compartment | EC | gene rule | PMID
BAI3OXO-OXRED-RXN | NAD + 3-dehydrocholoyl-CoA → H+ + NADH + 3-dehydro-delta4-choloyl-CoA | cytosol | 1.3.1.115 | CP022479_1_661 | -
3-oxocholoyl-CoA 4-desaturase | NAD + 3-dehydrochenodeoxycholoyl-CoA ⇌ H+ + NADH + 7alpha-hydroxy-3-oxochol-4-en-24-oyl-CoA | cytosol | 1.3.1.115 | CP022479_1_661 | -
rxn43871_c0 | H+ + NADH + 12-alpha-hydroxy-3 oxochol-4-enoate → NAD + (5beta,12alpha)-12-hydroxy-3-oxocholan-24-oate | cytosol | 1.3.1.114 | CP022479_1_1910 | -
3-dehydro-bile acid Δ4,6-reductase | H+ + NADH + 3-oxochol-4-en-24-oate-c0 → NAD + 3-Oxo-5beta-cholanate | cytosol | 1.3.1.114 | CP022479_1_1910 | -

Genes: CP022479_1_661, CP022479_1_1910